AGORA2 Acinetobacter baumannii Naval 2: Arginine and proline metabolism
Organism: Acinetobacter baumannii Naval 2
27 reactions and 31 genes.

- trans-4-hydroxy-L-proline <=> cis-4-Hydroxy-D-proline in the cytosol. trans-4-Hydroxy-L-proline 2-epimerase (EC 5.1.1.8), encoded by ACINNAV2_RS12180.
- cis-4-Hydroxy-D-proline + O2 => 1-Pyrroline-4-hydroxy-2-carboxylate + Hydrogen peroxide + H+ in the cytosol. cis-4-Hydroxy-D-proline:oxygen oxidoreductase (deaminating) (EC 1.4.3.3), encoded by ACINNAV2_RS12175.
- 1-Pyrroline-4-hydroxy-2-carboxylate + H2O + H+ <=> 2,5-Dioxopentanoate + Ammonium in the cytosol. 1-Pyrroline-4-hydroxy-2-carboxylate aminohydrolase (decyclizing) (EC 3.5.4.22), encoded by ACINNAV2_RS12195.
- 5-Deoxyadenosine + H2O => 5-deoxyribose + Adenine in the cytosol. 5-deoxyadenosine nuclosidase, no gene assigned.
- N-acetyl-L-glutamate(2-) + ATP => N-acetyl-L-gamma-glutamyl phosphate(3-) + ADP in the cytosol. acetylglutamate kinase (EC 2.7.2.8), encoded by 903922.3.2518_19_1.peg.
- N(2)-acetyl-L-ornithine + 2-Oxoglutarate <=> 2-acetamido-5-oxopentanoate + L-glutamate in the cytosol. acetylornithine transaminase (EC 2.6.1.11), encoded by 903922.3.3849_7.peg.
- ATP + L-glutamate => ADP + L-Glutamate 5-phosphate in the cytosol. glutamate 5-kinase (EC 2.7.2.11), encoded by 903922.3.792.peg.
- L-Glutamate 5-phosphate + H+ + NADPH <=> L-Glutamate 5-semialdehyde + NADP+ + phosphate in the cytosol. Glutamate-5-semialdehyde dehydrogenase, reversible (EC 1.2.1.41), encoded by 903922.3.1640.peg.
- S-Adenosyl-L-methionine + H+ => S-Adenosylmethioninamine + CO2 in the cytosol. Adenosylmethionine Decarboxylase (EC 4.1.1.50), no gene assigned.
- Allophanate + H2O + 3 H+ => 2 CO2 + 2 Ammonium in the cytosol. allophanate hydrolase (EC 3.5.1.54), encoded by ACINNAV2_RS12355 or (ACINNAV2_RS15860 and ACINNAV2_RS15860).
- L-arginine + H2O => L-citrulline + Ammonium in the cytosol. Arginine deiminase (EC 3.5.3.6), no gene assigned.
- L-arginine + Succinyl-CoA => CoA + H+ + N2-Succinyl-L-arginine in the cytosol. Arginine succinyltransferase (EC 2.3.1.109), encoded by ACINNAV2_RS07375.
- 2 H2O + 2 H+ + N2-Succinyl-L-arginine => CO2 + 2 Ammonium + N2-Succinyl-L-ornithine in the cytosol. Succinylarginine dihydrolase (EC 2.6.1.69), encoded by ACINNAV2_RS07385.
- 2-Oxoglutarate + N2-Succinyl-L-ornithine => L-glutamate + N2-Succinyl-L-glutamate 5-semialdehyde in the cytosol. Succinylornithine transaminase (EC 2.6.1.81), encoded by ACINNAV2_RS07370.
- H2O + NAD+ + N2-Succinyl-L-glutamate 5-semialdehyde => 2 H+ + NADH + N2-Succinyl-L-glutamate in the cytosol. Succinylglutamic semialdehyde dehydrogenase (EC 1.2.1.71), encoded by ACINNAV2_RS07380.
- H2O + N2-Succinyl-L-glutamate => L-glutamate + Succinate in the cytosol. Succinylglutamate desuccinylase (EC 3.5.1.96), encoded by ACINNAV2_RS07390.
- ATP + CO2 + Ammonium <=> ADP + Carbamoyl phosphate + 2 H+ in the cytosol. Carbamate kinase (EC 2.7.2.2), no gene assigned.
- 2-Oxoglutarate + erythro-4-hydroxy-L-glutamate(1-) => 4-hydroxy-2-oxoglutarate(2-) + L-glutamate in the cytosol. L-Erythro-4-Hydroxyglutamate:2-Oxoglutarate Aminotransferase (EC 2.6.1.1), encoded by ACINNAV2_RS11445 or ACINNAV2_RS08130 or ACINNAV2_RS22255 or ACINNAV2_RS10565 or ACINNAV2_RS08915.
- 4-hydroxy-2-oxoglutarate(2-) <=> glyoxylate + Pyruvate in the cytosol. 2-dehydro-3-deoxy-phosphogluconate aldolase (EC 4.1.2.14), encoded by ACINNAV2_RS13140 and ACINNAV2_RS13140.
- 5-Methylthioadenosine + H2O => 5-Methylthio-D-ribose + Adenine in the cytosol. methylthioadenosine nucleosidase (EC 3.2.2.16), encoded by ACINNAV2_RS21030 and ACINNAV2_RS21030.
- Ornithine => Ammonium + L-proline in the cytosol. ornithine cyclodeaminase (EC 4.3.1.12), encoded by 903922.3.2969.peg.
- NADP+ + L-proline <=> 1-Pyrroline-5-carboxylate + 2 H+ + NADPH in the cytosol. L-ProlineNADP+ 5-oxidoreductase (EC 1.5.1.2), encoded by ACINNAV2_RS09550 or ACINNAV2_RS06925.
- NAD+ + L-proline => 1-Pyrroline-5-carboxylate + 2 H+ + NADH in the cytosol. L-ProlineNAD+ 5-Oxidoreductase (EC 1.5.1.2, 1.5.99.8), encoded by ACINNAV2_RS09550 or ACINNAV2_RS06925.
- FAD + L-proline => 1-Pyrroline-5-carboxylate + FADH2 + H+ in the cytosol. Proline Dehydrogenase (EC 1.5.-.-, 1.5.99.8), encoded by ACINNAV2_RS17980.
- 2-Oxoglutarate + Ornithine => L-Glutamate 5-semialdehyde + L-glutamate in the cytosol. ornithine transaminase (EC 2.6.1.13), no gene assigned.
- trans-4-hydroxy-L-proline + FAD <=> L-1-Pyrroline-3-hydroxy-5-carboxylate + FADH2 + H+ in the cytosol. Proline dehydrogenase (trans-4-Hydroxy-L-proline) (EC 1.5.99.8), encoded by ACINNAV2_RS17980.
- H2O + 2 H+ + Urea => CO2 + 2 Ammonium in the cytosol. urease (EC 3.5.1.5), encoded by (unknown gene and ACINNAV2_RS14325 and ACINNAV2_RS14330) or (ACINNAV2_RS14310 and ACINNAV2_RS14335 and ACINNAV2_RS14320 and ACINNAV2_RS14315).